# Cardiolipin Biosynthesis CL(15:0/18:2(9Z,11Z)/a-21:0/22:0) (SMP0300001)

Organism: Mus musculus
Category: Metabolite Pathway / Metabolic

## Description
Cardiolipin (CL) is an important component of the inner mitochondrial membrane where it constitutes about 20% of the total lipid composition. It is essential for the optimal function of numerous enzymes that are involved in mitochondrial energy metabolism (Wikipedia). Cardiolipin biosynthesis occurs mainly in the mitochondria, but there also exists an alternative synthesis route for CDP-diacylglycerol that takes place in the endoplasmic reticulum. This second route may supplement this pathway. All membrane-localized enzymes are coloured dark green in the image. First, dihydroxyacetone phosphate (or glycerone phosphate) from glycolysis is used by the cytosolic enzyme glycerol-3-phosphate dehydrogenase [NAD(+)] to synthesize sn-glycerol 3-phosphate. Second, the mitochondrial outer membrane enzyme glycerol-3-phosphate acyltransferase esterifies an acyl-group to the sn-1 position of sn-glycerol 3-phosphate to form 1-acyl-sn-glycerol 3-phosphate (lysophosphatidic acid or LPA). Third, the enzyme 1-acyl-sn-glycerol-3-phosphate acyltransferase converts LPA into phosphatidic acid (PA or 1,2-diacyl-sn-glycerol 3-phosphate) by esterifying an acyl-group to the sn-2 position of the glycerol backbone. PA is then transferred to the inner mitochondrial membrane to continue cardiolipin synthesis. Fourth, magnesium-dependent phosphatidate cytidylyltransferase catalyzes the conversion of PA into CDP-diacylglycerol. Fifth, CDP-diacylglycerol--glycerol-3-phosphate 3-phosphatidyltransferase synthesizes phosphatidylglycerophosphate (PGP). Sixth, phosphatidylglycerophosphatase and protein-tyrosine phosphatase dephosphorylates PGP to form phosphatidylglycerol (PG). Last, cardiolipin synthase catalyzes the synthesis of cardiolipin by transferring a phosphatidyl group from a second CDP-diacylglycerol to PG. It requires a divalent metal cation cofactor.

## Proteins
Glycerol-3-phosphate dehydrogenase [NAD(+)], cytoplasmic (Gpd1, P13707); Glycerol-3-phosphate dehydrogenase [NAD(+)], cytoplasmic (Gpd1, Q5DTS5); 1-Acyl-sn-glycerol-3-phosphate acyltransferase epsilon (Agpat5, Q9D1E8); 1-acyl-sn-glycerol-3-phosphate acyltransferase epsilon (Agpat5, Q8CGN6); Phosphatidate cytidylyltransferase 2 (Cds2, Q99L43); Phosphatidate cytidylyltransferase 2 (Cds2, Q6NSU1); CDP-diacylglycerol--glycerol-3-phosphate 3-phosphatidyltransferase, mitochondrial (Pgs1, Q8BHF7); CDP-diacylglycerol--glycerol-3-phosphate 3-phosphatidyltransferase, mitochondrial (Pgs1, Q8R4R7); Phosphatidylglycerophosphatase and protein-tyrosine phosphatase 1 (Ptpmt1, Q66GT5); Phosphatidylglycerophosphatase and protein-tyrosine phosphatase 1 (Ptpmt1, Q9D622); Glycerol-3-phosphate acyltransferase; Cardiolipin synthase

## Genes in the diagram
Gpam, Crls1

## Metabolites
CDP-DG(15:0/15:0); Coenzyme A; Cytidine monophosphate; Cytidine triphosphate; Dihydroxyacetone phosphate; Glycerol 3-phosphate; Hydrogen Ion; LysoPA(15:0/0:0); NAD; NADH; Oleoyl-CoA; PA(15:0/15:0); PG(16:0/16:0); PGP(15:0/15:0); Phosphate; Pyrophosphate; Tetradecanoyl-CoA ; Water

## Reactions among these elements
1. Dihydroxyacetone phosphate + NADH => Glycerol 3-phosphate + NAD; enzyme: Glycerol-3-phosphate dehydrogenase [NAD(+)], cytoplasmic (Gpd1)
2. CDP-DG(15:0/15:0) + Glycerol 3-phosphate => PGP(15:0/15:0) + Cytidine monophosphate; enzyme: CDP-diacylglycerol--glycerol-3-phosphate 3-phosphatidyltransferase, mitochondrial

## References
PMID 3027100, PMID 3755721, PMID 3015943, PMID 1721057, PMID 16682971, PMID 16141072